Cell Envelope Biosynthesis in an organism or community that the file does not name
Subsystem of SRR9274942.asm1 (Gibbons-Lab/2021_microbiome_course_data), a genome-scale metabolic model of an organism or community that the file does not name. It holds 46 reactions and 25 genes.
The model file names no subsystems; reactions are grouped by the subsystem or pathway that their identifiers have in BiGG, VMH, KEGG or MetaCyc, so a group may be only a fragment of its pathway.

reaction | equation | compartment | EC | gene rule | PMID
ALAALAr: D-alanine-D-alanine ligase (reversible) | 2 D-Alanine + ATP ⇌ ADP + D-Alanyl-D-alanine + H+ + Phosphate | cytosol | 6.3.2.4 | k141_19_114 | -
UGMDDS: UDP-N-acetylmuramoyl-L-alanyl-D-glutamyl-meso-2,6-diaminopimeloyl-D-alanyl-D-alanine synthetase | D-Alanyl-D-alanine + ATP + UDP-N-acetylmuramoyl-L-alanyl-D-gamma-glutamyl-meso-2,6-diaminopimelate → ADP + H+ + Phosphate + UDP-N-acetylmuramoyl-L-alanyl-D-glutamyl-meso-2,6-diaminopimeloyl-D-alanyl-D-alanine | cytosol | 6.3.2.10 | k141_27_268 | -
PAPPT3: Phospho-N-acetylmuramoyl-pentapeptide-transferase (meso-2,6-diaminopimelate) | Undecaprenyl phosphate + UDP-N-acetylmuramoyl-L-alanyl-D-glutamyl-meso-2,6-diaminopimeloyl-D-alanyl-D-alanine → Undecaprenyl-diphospho-N-acetylmuramoyl-L-alanyl-D-glutamyl-meso-2,6-diaminopimeloyl-D-alanyl-D-alanine + UMP | cytosol | 2.7.8.13 | k141_27_267 | -
UAGPT3: UDP-N-acetylglucosamine-N-acetylmuramyl-(pentapeptide)pyrophosphoryl-undecaprenol N-acetylglucosamine transferase | UDP-N-acetyl-D-glucosamine + Undecaprenyl-diphospho-N-acetylmuramoyl-L-alanyl-D-glutamyl-meso-2,6-diaminopimeloyl-D-alanyl-D-alanine → H+ + Undecaprenyl-diphospho-N-acetylmuramoyl-(N-acetylglucosamine)-L-ala-D-glu-meso-2,6-diaminopimeloyl-D-ala-D-ala + UDP | cytosol | 2.4.1.227 | k141_27_264 | -
FACOAE100: Fatty-acid-CoA thioesterase (decanoate) | Decanoyl-CoA (n-C10:0CoA) + H2O → Coenzyme A + Decanoate (n-C10:0) + H+ | cytosol | 3.1.2.2 | k141_37_548 | -
FACOAE80: Fatty-acid-CoA thioesterase (octanoate) | H2O + Octanoyl-CoA (n-C8:0CoA) → Coenzyme A + H+ + Octanoate (n-C8:0) | cytosol | - | k141_37_548 | -
AACPS9: Acyl-[acyl-carrier-protein] synthetase  (n-C8:0) | Acyl carrier protein + ATP + Octanoate (n-C8:0) → AMP + Octanoyl-ACP (n-C8:0ACP) + Diphosphate | cytosol | 6.2.1. | k141_11_21 | -
FA80ACPHi: Fatty-acyl-ACP hydrolase | H2O + Octanoyl-ACP (n-C8:0ACP) → Acyl carrier protein + H+ + Octanoate (n-C8:0) | cytosol | 3.1.2.21 | - | -
AACPS2: Acyl-[acyl-carrier-protein] synthetase  (n-C14:1) | Acyl carrier protein + ATP + Tetradecenoate (n-C14:1) → AMP + Diphosphate + Cis-tetradec-7-enoyl-[acyl-carrier protein] (n-C14:1) | cytosol | 6.2.1.20 | k141_11_21 | -
FA141ACPHi: Fatty-acyl-ACP hydrolase | H2O + Cis-tetradec-7-enoyl-[acyl-carrier protein] (n-C14:1) → Acyl carrier protein + H+ + Tetradecenoate (n-C14:1) | cytosol | 3.1.2.14 | k141_19_43 | -
AACPS4: Acyl-[acyl-carrier-protein] synthetase  (n-C16:1) | Acyl carrier protein + ATP + Hexadecenoate (n-C16:1) → AMP + Cis-hexadec-9-enoyl-[acyl-carrier protein] (n-C16:1) + Diphosphate | cytosol | - | k141_11_21 | -
FA161ACPHi: Fatty-acyl-ACP hydrolase | H2O + Cis-hexadec-9-enoyl-[acyl-carrier protein] (n-C16:1) → Acyl carrier protein + H+ + Hexadecenoate (n-C16:1) | cytosol | 3.1.2.14 | k141_19_43 | -
AACPS7: Acyl-[acyl-carrier-protein] synthetase  (n-C12:0) | Acyl carrier protein + ATP + Dodecanoate (n-C12:0) → AMP + Dodecanoyl-ACP (n-C12:0ACP) + Diphosphate | cytosol | 6.2.1. | k141_11_21 | -
FA120ACPHi: Fatty-acyl-ACP hydrolase | Dodecanoyl-ACP (n-C12:0ACP) + H2O → Acyl carrier protein + Dodecanoate (n-C12:0) + H+ | cytosol | 3.1.2.21 | k141_19_43 | -
FACOAL120t2pp: Fatty-acid-CoA ligase (dodecanoate transport via vectoral Co-A coupling) | ATP [cytosol] + Coenzyme A [cytosol] + Dodecanoate (n-C12:0) [periplasm] + H+ [periplasm] → AMP [cytosol] + Dodecanoyl-CoA (n-C12:0CoA) [cytosol] + H+ [cytosol] + Diphosphate [cytosol] | several | - | k141_37_106 or k141_37_158 | -
FACOAE120: Fatty-acid-CoA thioesterase (dodecanoate) | Dodecanoyl-CoA (n-C12:0CoA) + H2O → Coenzyme A + Dodecanoate (n-C12:0) + H+ | cytosol | 3.1.2.2 | k141_37_548 | -
FACOAL140t2pp: Fatty-acid-CoA ligase (tetradecanoate transport via vectoral Co-A coupling) | ATP [cytosol] + Coenzyme A [cytosol] + H+ [periplasm] + Tetradecanoate (n-C14:0) [periplasm] → AMP [cytosol] + H+ [cytosol] + Diphosphate [cytosol] + Tetradecanoyl-CoA (n-C14:0CoA) [cytosol] | several | - | k141_37_106 or k141_37_158 | -
FACOAE140: Fatty-acid-CoA thioesterase (tetradecanoate) | H2O + Tetradecanoyl-CoA (n-C14:0CoA) → Coenzyme A + H+ + Tetradecanoate (n-C14:0) | cytosol | 3.1.2.2 | k141_37_548 | -
FACOAL141t2pp: Fatty-acid-CoA ligase (tetradecenoate transport via vectoral Co-A coupling) | ATP [cytosol] + Coenzyme A [cytosol] + H+ [periplasm] + Tetradecenoate (n-C14:1) [periplasm] → AMP [cytosol] + H+ [cytosol] + Diphosphate [cytosol] + Tetradecenoyl-CoA (n-C14:1CoA) [cytosol] | several | - | k141_37_106 or k141_37_158 | -
FACOAE141: Fatty-acid-CoA thioesterase (tetradecenoate) | H2O + Tetradecenoyl-CoA (n-C14:1CoA) → Coenzyme A + H+ + Tetradecenoate (n-C14:1) | cytosol | - | k141_37_548 | -
FACOAL160t2pp: Fatty-acid-CoA ligase (hexadecanoate transport via vectoral Co-A coupling) | ATP [cytosol] + Coenzyme A [cytosol] + H+ [periplasm] + Hexadecanoate (n-C16:0) [periplasm] → AMP [cytosol] + H+ [cytosol] + Palmitoyl-CoA (n-C16:0CoA) [cytosol] + Diphosphate [cytosol] | several | - | k141_37_106 or k141_37_158 | -
FACOAE160: Fatty-acid-CoA thioesterase (hexadecanoate) | H2O + Palmitoyl-CoA (n-C16:0CoA) → Coenzyme A + H+ + Hexadecanoate (n-C16:0) | cytosol | 3.1.2.2, 3.1.2.22 | k141_37_548 | -
FACOAL161t2pp: Fatty-acid-CoA ligase (hexadecenoate transport via vectoral Co-A coupling) | ATP [cytosol] + Coenzyme A [cytosol] + H+ [periplasm] + Hexadecenoate (n-C16:1) [periplasm] → AMP [cytosol] + H+ [cytosol] + Hexadecenoyl-CoA (n-C16:1CoA) [cytosol] + Diphosphate [cytosol] | several | - | k141_37_106 or k141_37_158 | -
FACOAE161: Fatty-acid-CoA thioesterase (hexadecenoate) | H2O + Hexadecenoyl-CoA (n-C16:1CoA) → Coenzyme A + H+ + Hexadecenoate (n-C16:1) | cytosol | - | k141_37_548 | -
FACOAL180t2pp: Fatty-acid-CoA ligase (octadecanoate transport via vectoral Co-A coupling) | ATP [cytosol] + Coenzyme A [cytosol] + H+ [periplasm] + Octadecanoate (n-C18:0) [periplasm] → AMP [cytosol] + H+ [cytosol] + Diphosphate [cytosol] + Stearoyl-CoA (n-C18:0CoA) [cytosol] | several | - | k141_37_106 or k141_37_158 | -
FACOAE180: Fatty-acid-CoA thioesterase (octadecanoate) | H2O + Stearoyl-CoA (n-C18:0CoA) → Coenzyme A + H+ + Octadecanoate (n-C18:0) | cytosol | 3.1.2.2 | k141_37_548 | -
FACOAL181t2pp: Fatty-acid-CoA ligase (octadecenoate transport via vectoral Co-A coupling) | ATP [cytosol] + Coenzyme A [cytosol] + H+ [periplasm] + Octadecenoate (n-C18:1) [periplasm] → AMP [cytosol] + H+ [cytosol] + Octadecenoyl-CoA (n-C18:1CoA) [cytosol] + Diphosphate [cytosol] | several | - | k141_37_106 or k141_37_158 | -
FACOAE181: Fatty-acid-CoA thioesterase (octadecenoate) | H2O + Octadecenoyl-CoA (n-C18:1CoA) → Coenzyme A + H+ + Octadecenoate (n-C18:1) | cytosol | - | k141_37_548 | -
FACOAL60t2pp: Fatty-acid-CoA ligase (hexanoate transport via vectoral Co-A coupling) | ATP [cytosol] + Coenzyme A [cytosol] + H+ [periplasm] + Hexanoate (n-C6:0) [periplasm] → AMP [cytosol] + H+ [cytosol] + Hexanoyl-CoA (n-C6:0CoA) [cytosol] + Diphosphate [cytosol] | several | - | k141_37_106 or k141_37_158 | -
FACOAE60: Fatty-acid-CoA thioesterase (hexanoate) | H2O + Hexanoyl-CoA (n-C6:0CoA) → Coenzyme A + H+ + Hexanoate (n-C6:0) | cytosol | - | k141_37_548 | -
G1PACT: Glucosamine-1-phosphate N-acetyltransferase | Acetyl-CoA + D-Glucosamine 1-phosphate → N-Acetyl-D-glucosamine 1-phosphate + Coenzyme A + H+ | cytosol | 2.3.1.157, 2.3.1.4 | k141_37_3 | -
UAGDP: UDP-N-acetylglucosamine diphosphorylase | N-Acetyl-D-glucosamine 1-phosphate + H+ + UTP → Diphosphate + UDP-N-acetyl-D-glucosamine | cytosol | 2.7.7.23 | k141_37_3 | -
UAGCVT: UDP-N-acetylglucosamine 1-carboxyvinyltransferase | Phosphoenolpyruvate + UDP-N-acetyl-D-glucosamine → Phosphate + UDP-N-acetyl-3-O-(1-carboxyvinyl)-D-glucosamine | cytosol | 2.5.1.7 | k141_19_117 | -
UAPGR: UDP-N-acetylenolpyruvoylglucosamine reductase | H+ + Nicotinamide adenine dinucleotide phosphate - reduced + UDP-N-acetyl-3-O-(1-carboxyvinyl)-D-glucosamine → Nicotinamide adenine dinucleotide phosphate + UDP-N-acetylmuramate | cytosol | 1.3.1.98 | k141_19_3 | -
UAMAS: UDP-N-acetylmuramoyl-L-alanine synthetase | L-Alanine + ATP + UDP-N-acetylmuramate → ADP + H+ + Phosphate + UDP-N-acetylmuramoyl-L-alanine | cytosol | 6.3.2.8 | k141_27_263 or k141_31_135 | -
UAMAGS: UDP-N-acetylmuramoyl-L-alanyl-D-glutamate synthetase | ATP + D-Glutamate + UDP-N-acetylmuramoyl-L-alanine → ADP + H+ + Phosphate + UDP-N-acetylmuramoyl-L-alanyl-D-glutamate | cytosol | 6.3.2.9 | k141_27_249 or k141_27_266 | -
UAAGDS: UDP-N-acetylmuramoyl-L-alanyl-D-glutamyl-meso-2,6-diaminopimelate synthetase | Meso-2,6-Diaminoheptanedioate + ATP + UDP-N-acetylmuramoyl-L-alanyl-D-glutamate → ADP + H+ + Phosphate + UDP-N-acetylmuramoyl-L-alanyl-D-gamma-glutamyl-meso-2,6-diaminopimelate | cytosol | 6.3.2.13 | k141_27_249 or k141_27_266 or k141_27_268 | -
GALUi: UTP-glucose-1-phosphate uridylyltransferase (irreversible) | D-Glucose 1-phosphate + H+ + UTP → Diphosphate + UDPglucose | cytosol | 2.7.7.64, 2.7.7.9 | k141_37_63 or k141_9_4 | -
GF6PTA: Glutamine-fructose-6-phosphate transaminase | D-Fructose 6-phosphate + L-Glutamine → D-Glucosamine 6-phosphate + L-Glutamate | cytosol | 2.6.1.16 | k141_37_483 | -
PGAMT: Phosphoglucosamine mutase | D-Glucosamine 1-phosphate ⇌ D-Glucosamine 6-phosphate | cytosol | 5.4.2.10 | k141_15_24 | -
GLUR: Glutamate racemase | D-Glutamate ⇌ L-Glutamate | cytosol | 5.1.1.3 | k141_27_372 | -
MI1PP: Myo-inositol 1-phosphatase | H2O + 1D-myo-Inositol 1-phosphate → Myo-Inositol + Phosphate | cytosol | 3.1.3.25 | k141_37_410 | -
UDCPDP: Undecaprenyl-diphosphatase | H2O + Undecaprenyl diphosphate → H+ + Phosphate + Undecaprenyl phosphate | cytosol | - | k141_33_39 or k141_37_51 | -
UDCPDPex: Undecaprenyl-diphosphatase (periplasm) | H2O + Undecaprenyl diphosphate → H+ + Phosphate + Undecaprenyl phosphate | extracellular space | - | k141_37_51 | -
GDPMNP: GDP-mannose phyrophosphatase | GDP-D-mannose + H2O → GMP + 2 H+ + D-Mannose 1-phosphate | cytosol | 3.6.1.-, 3.6.1.21 | - | -
MAN1PT2: Mannose-1-phosphate guanylyltransferase (GDP) | GDP + H+ + D-Mannose 1-phosphate → GDP-D-mannose + Phosphate | cytosol | 2.7.7.22 | k141_37_166 | -

Genes: k141_11_21, k141_19_114, k141_19_43, k141_37_548, k141_37_106, k141_37_158, k141_37_3, k141_37_63, k141_9_4, k141_37_483, k141_27_372, k141_37_166, k141_37_410, k141_27_267, k141_15_24, k141_27_249, k141_27_266, k141_27_268, k141_19_117, k141_27_264, k141_27_263, k141_31_135, k141_19_3, k141_33_39, k141_37_51